1196160.3 (emmamglass/PATHGENN): Valine, leucine and isoleucine biosynthesis
Organism: Listeria monocytogenes serotype 4b str. 81-0592
17 reactions and 11 genes.
The model file names no subsystems; reactions are grouped by the subsystem or pathway that their identifiers have in BiGG, VMH, KEGG or MetaCyc, so a group may be only a fragment of its pathway.
The model names genes by KEGG entries, such as lmf:LMOf2365_2030. These are probably homologs, not this organism's own genes.

reaction | equation | compartment | EC | gene rule | PMID
(S)-2-acetolactate pyruvate-lyase (carboxylating) | 2 Pyruvate + H+ -> CO2 + (2S)-2-hydroxy-2-methyl-3-oxobutanoate | cytosol | 2.2.1.6, 4.1.3.18 | lmf:LMOf2365_2030 or lmf:LMOf2365_2007 or lmo:lmo1985 | -
(R)-2,3-Dihydroxy-3-methylbutanoate:NADP+ oxidoreductase (isomerizing) | NADPH + H+ + (2S)-2-hydroxy-2-methyl-3-oxobutanoate <-> NADP + (2R)-2,3-dihydroxy-3-methylbutanoate | cytosol | 1.1.1.86 | lmf:LMOf2365_2009 | -
(R)-2,3-Dihydroxy-3-methylbutanoate hydro-lyase | (2R)-2,3-dihydroxy-3-methylbutanoate -> H2O + 3-Methyl-2-oxobutanoate | cytosol | 4.2.1.9 | lmf:LMOf2365_2006 | -
2-Isopropylmalate Synthase | 3-Methyl-2-oxobutanoate + H2O + Acetyl-CoA -> 2-Isopropylmalate + CoA + H+ | cytosol | 2.3.3.13, 4.1.3.12 | cdy:F3K33_10860 or lmf:LMOf2365_2010 | -
Isopropylmalate Isomerase | 2-Isopropylmalate <-> 2-Isopropylmaleate + H2O | cytosol | 4.2.1.33 | lmf:LMOf2365_2012 or lmf:LMOf2365_2013 | -
Isopropylmalate Isomerase | 3-Isopropylmalate <-> H2O + 2-Isopropylmaleate | cytosol | 4.2.1.33 | lmf:LMOf2365_2012 or lmf:LMOf2365_2013 | -
Valine--Pyruvate Aminotransferase | L-Valine + Pyruvate <-> L-Alanine + 3-Methyl-2-oxobutanoate | cytosol | 2.6.1.66 | lrn:CMV25_06685 | -
(S)-2-Acetolactate methylmutase | (2S)-2-hydroxy-2-methyl-3-oxobutanoate <-> 2-Oxo-3-hydroxyisovalerate | cytosol | 1.1.1.86, 5.4.99.3 | lmf:LMOf2365_2009 | -
(R)-2,3-Dihydroxy-3-methylbutanoate:NADP+ oxidoreductase | NADP + 2,3-Dihydroxy-isovalerate <-> NADPH + H+ + 2-Oxo-3-hydroxyisovalerate | cytosol | 1.1.1.86 | lmf:LMOf2365_2009 | -
(R)-2-Methylmalate Hydro-Lyase | D-Citramalate <-> H2O + Citraconate | cytosol | 4.2.1.35 | lmf:LMOf2365_2012 or lmf:LMOf2365_2013 | -
2-methylmaleate hydratase | Citraconate + H2O <-> D-erythro-3-Methylmalate | cytosol | - | lmf:LMOf2365_2012 or lmf:LMOf2365_2013 | -
(2R,3S)-3-methylmalate:NAD+ oxidoreductase | NAD + D-erythro-3-Methylmalate -> NADH + CO2 + 2-Oxobutyrate | cytosol | 1.1.1.85 | lmf:LMOf2365_2011 | -
Acetolactate Synthase | Pyruvate + H+ + 2-Oxobutyrate <-> CO2 + 2-Aceto-2-hydroxybutanoate | cytosol | 2.2.1.6 | lmf:LMOf2365_2030 or lmf:LMOf2365_2007 or lmo:lmo1985 | -
(S)-2-Aceto-2-hydroxybutanoate:NADP+ oxidoreductase (isomerizing) | 2-Aceto-2-hydroxybutanoate <-> (R)-3-Hydroxy-3-methyl-2-oxopentanoate | cytosol | 1.1.1.86, 5.4.99.3 | lmf:LMOf2365_2009 | -
(R)-2,3-Dihydroxy-3-methylpentanoate:NADP+ oxidoreductase | NADP + 2,3-Dihydroxy-3-methylvalerate <-> NADPH + H+ + (R)-3-Hydroxy-3-methyl-2-oxopentanoate | cytosol | 1.1.1.86 | lmf:LMOf2365_2009 | -
(2R,3S)-3-isopropylmalate:NAD+ oxidoreductase | NAD + 3-Isopropylmalate <-> 2-isopropyl-3-oxosuccinate + NADH + H+ | cytosol | 1.1.1.85 | lmf:LMOf2365_2011 | -
Dihydroxy-Acid Dehydratase | 2,3-Dihydroxy-3-methylvalerate -> H2O + 3MOP | cytosol | 4.2.1.9 | lmf:LMOf2365_2006 | -

Genes: cdy:F3K33_10860, lmf:LMOf2365_2010, lmf:LMOf2365_2030, lmf:LMOf2365_2007, lmo:lmo1985, lmf:LMOf2365_2012, lmf:LMOf2365_2013, lmf:LMOf2365_2011, lrn:CMV25_06685, lmf:LMOf2365_2006, lmf:LMOf2365_2009